One subsystem of B_producta (DriesClose/Validation-PaRMMoSaHN), a genome-scale metabolic model of an organism or community that the file does not name: 7 reactions and 4 genes.

reaction | equation | compartment | EC | gene rule | PMID
ATP:nicotinamide-nucleotide adenylyltransferase | ATP + Nicotinamide ribonucleotide ⇌ PPi + NAD | cytosol | 2.7.7.18 | OCPOBL_07080 | -
Nicotinamide amidohydrolase | H2O + Nicotinamide → NH3 + Niacin | cytosol | 3.5.1.19 | OCPOBL_18730 | -
Nicotinate D-ribonucleotide:diphosphate phosphoribosyltransferase | PRPP + Niacin → PPi + Nicotinate ribonucleotide | cytosol | 6.3.4.21, 2.4.2.11 | OCPOBL_20285 | -
ATP:nicotinamide-nucleotide adenylyltransferase | ATP + Nicotinate ribonucleotide ⇌ PPi + Deamido-NAD | cytosol | 2.7.7.18 | OCPOBL_07080 | -
deamido-NAD+:ammonia ligase (AMP-forming) | NH3 + ATP + Deamido-NAD → PPi + 2 H+ + NAD + AMP | cytosol | 6.3.5.1 | OCPOBL_24195 | -
Deamido-NAD+:L-glutamine amido-ligase (AMP-forming) | H2O + ATP + L-Glutamine + Deamido-NAD → PPi + 2 H+ + NAD + L-Glutamate + AMP | cytosol | 6.3.5.1 | OCPOBL_24195 | -
nicotinic acid mononucleotide pyrophosphorylase | H2O + ATP + PRPP + Niacin → PPi + Phosphate + H+ + ADP + Nicotinate ribonucleotide | cytosol | 6.3.4.21, 2.4.2.11 | OCPOBL_20285 | -

Subsystem: NAD salvage pathway V (PNC V cycle)